Metabolic pathways - Thermococcus barossii (part 2 of 3)
KEGG pathway tbs01100
Organism: Thermococcus barossii (Prokaryotes > Archaea > Methanobacteriota > Thermococcus)
The steps and any description are KEGG's general ones. This genome's genes are matched to them by orthology.

## De novo pyrimidine biosynthesis, glutamine (+ PRPP) => UMP (module M00051, partly present)
3. N-Carbamoyl-L-aspartate <=> (S)-Dihydroorotate. (S)-Dihydroorotate + H2O <=> N-Carbamoyl-L-aspartate (R01993, EC 3.5.2.3). Catalysed by dihydroorotase: A3L01_09905.
4. (S)-Dihydroorotate <=> Orotate. (S)-Dihydroorotate + NAD+ <=> Orotate + H+ + NADH (R01869, EC 1.3.1.14). Catalysed by dihydroorotate dehydrogenase electron transfer subunit: A3L01_09900; dihydroorotate dehydrogenase (NAD+) catalytic subunit: A3L01_07485.
5. Orotate + 5-Phospho-alpha-D-ribose 1-diphosphate <=> Orotidine 5'-phosphate. Orotidine 5'-phosphate + Diphosphate <=> Orotate + 5-Phospho-alpha-D-ribose 1-diphosphate (R01870, EC 2.4.2.10). Catalysed by orotate phosphoribosyltransferase: A3L01_08430.
6. Orotidine 5'-phosphate <=> UMP. Orotidine 5'-phosphate <=> UMP + CO2 (R00965, EC 4.1.1.23). Catalysed by orotidine-5'-phosphate decarboxylase: A3L01_06885.

## NAD biosynthesis, aspartate => quinolinate => NAD (module M00115, partly present)
1. L-Aspartate <=> Iminoaspartate. L-Aspartate + Oxygen <=> Iminoaspartate + Hydrogen peroxide (R00481, EC 1.4.3.16). Catalysed by L-aspartate oxidase: A3L01_00040.
2. Iminoaspartate <=> Quinolinate. Quinolinate + 2 H2O + Orthophosphate <=> Iminoaspartate + Glycerone phosphate (R04292, EC 2.5.1.72). Catalysed by quinolinate synthase: A3L01_00045.
3. Quinolinate <=> Nicotinate D-ribonucleotide. Nicotinate D-ribonucleotide + Diphosphate + CO2 <=> Quinolinate + 5-Phospho-alpha-D-ribose 1-diphosphate (R03348, EC 2.4.2.19). Catalysed by nicotinate-nucleotide pyrophosphorylase (carboxylating): A3L01_00050.
4. Nicotinate D-ribonucleotide <=> Deamino-NAD+. ATP + Nicotinate D-ribonucleotide <=> Diphosphate + Deamino-NAD+ (R03005, EC 2.7.7.1). Catalysed by nicotinamide-nucleotide adenylyltransferase: A3L01_06480.
5. Deamino-NAD+ <=> NAD+. ATP + Deamino-NAD+ + Ammonia <=> AMP + Diphosphate + NAD+ (R00189, EC 6.3.1.5). Catalysed by NAD+ synthase: A3L01_09940.

## Pyrimidine deoxyribonucleotide biosynthesis, UDP => dTTP (module M00938, partly present)
1. UDP <=> dUDP. Reaction R02018 (A3L01_10160), as in step 7 of module M00053.
2. dUDP <=> dUTP. Reaction R02331 (A3L01_05455), as in step 8 of module M00053.
3. dUTP <=> dUMP. Reaction R02100. No gene is listed for this step.
4. dUMP <=> dTMP. 5,10-Methylenetetrahydrofolate + dUMP + NADPH + H+ <=> Tetrahydrofolate + dTMP + NADP+ (R06613, EC 2.1.1.148). Catalysed by thymidylate synthase (FAD): A3L01_02895.
5. dTMP <=> dTDP. ATP + dTMP <=> ADP + dTDP (R02094, EC 2.7.4.9). Catalysed by dTMP kinase: A3L01_02095.
6. dTDP <=> dTTP. ATP + dTDP <=> ADP + dTTP (R02093, EC 2.7.4.6). Catalysed by nucleoside-diphosphate kinase: A3L01_05455.

## Guanine ribonucleotide biosynthesis, IMP => GDP,GTP (module M00050, partly present)
1. IMP <=> Xanthosine 5'-phosphate. IMP + NAD+ + H2O <=> Xanthosine 5'-phosphate + NADH + H+ (R01130, EC 1.1.1.205). Catalysed by IMP dehydrogenase: A3L01_00035.
2. Xanthosine 5'-phosphate <=> GMP. ATP + Xanthosine 5'-phosphate + Ammonia <=> AMP + Diphosphate + GMP (R01230, EC 6.3.5.2). Catalysed by GMP synthase (glutamine-hydrolysing): A3L01_00135, A3L01_00140. Alternatively: ATP + Xanthosine 5'-phosphate + L-Glutamine + H2O <=> AMP + Diphosphate + GMP + L-Glutamate (R01231, EC 6.3.5.2). Catalysed by GMP synthase (glutamine-hydrolysing): A3L01_00135, A3L01_00140.
3. GMP <=> GDP. Reaction R00332. No gene is listed for this step.
4. GDP <=> GTP. ATP + GDP <=> ADP + GTP (R00330, EC 2.7.4.6). Catalysed by nucleoside-diphosphate kinase: A3L01_05455.

## Assimilatory sulfate reduction, sulfate => H2S (module M00176, partly present)
1. Sulfate <=> Adenylyl sulfate. ATP + Sulfate <=> Diphosphate + Adenylyl sulfate (R00529, EC 2.7.7.4). Catalysed by sulfate adenylyltransferase: A3L01_09435.
2. Adenylyl sulfate <=> 3'-Phosphoadenylyl sulfate. ATP + Adenylyl sulfate <=> ADP + 3'-Phosphoadenylyl sulfate (R00509, EC 2.7.1.25). Catalysed by adenylylsulfate kinase: A3L01_09420.
3. 3'-Phosphoadenylyl sulfate <=> Sulfite. Thioredoxin + 3'-Phosphoadenylyl sulfate <=> Thioredoxin disulfide + Sulfite + Adenosine 3',5'-bisphosphate (R02021, EC 1.8.4.8). Catalysed by phosphoadenosine phosphosulfate reductase: A3L01_05500.
4. Sulfite <=> Hydrogen sulfide. Reaction R00858 or R00859. No gene is listed for this step.

## Glycine cleavage system (module M00621, partly present)
1. Glycine + Lipoylprotein <=> [Protein]-S8-aminomethyldihydrolipoyllysine + CO2 (R03425, EC 1.4.4.2). Catalysed by glycine cleavage system P protein (glycine dehydrogenase) subunit 1: A3L01_02000; glycine cleavage system P protein (glycine dehydrogenase) subunit 2: A3L01_01995.
2. [Protein]-S8-aminomethyldihydrolipoyllysine + Tetrahydrofolate <=> Dihydrolipoylprotein + 5,10-Methylenetetrahydrofolate + Ammonia (R04125, EC 2.1.2.10). Catalysed by glycine cleavage system T protein (aminomethyltransferase): A3L01_08305.
3. Dihydrolipoylprotein <=> Lipoylprotein. Reaction R03815. No gene is listed for this step.
4. From the substrate of step 2: Glycine + Tetrahydrofolate <=> Ammonia + 5,10-Methylenetetrahydrofolate. Glycine + Tetrahydrofolate + NAD+ <=> 5,10-Methylenetetrahydrofolate + Ammonia + CO2 + NADH + H+ (R01221, EC 1.4.1.27). Catalysed by glycine cleavage system P protein (glycine dehydrogenase) subunit 1: A3L01_02000; glycine cleavage system P protein (glycine dehydrogenase) subunit 2: A3L01_01995; glycine cleavage system T protein (aminomethyltransferase): A3L01_08305; glycine cleavage system H protein: A3L01_07075.

## UDP-GalNAc biosynthesis, Fru-6P => UDP-GalNAc (module M01002, partly present)
1. D-Fructose 6-phosphate <=> D-Glucosamine 6-phosphate. Reaction R00768 (A3L01_04665, A3L01_09490), as in step 1 of module M00909.
2. D-Glucosamine 6-phosphate <=> D-Galactosamine 6-phosphate. Reaction R12220. No gene is listed for this step.
3. D-Galactosamine 6-phosphate <=> alpha-D-Galactosamine 1-phosphate. Reaction R12221. No gene is listed for this step.
4. alpha-D-Galactosamine 1-phosphate <=> N-Acetyl-alpha-D-galactosamine 1-phosphate. Acetyl-CoA + alpha-D-Galactosamine 1-phosphate <=> CoA + N-Acetyl-alpha-D-galactosamine 1-phosphate (R12242, EC 2.3.1.276). Catalysed by UDP-N-acetylglucosamine diphosphorylase / glucose-1-phosphate thymidylyltransferase / UDP-N-acetylgalactosamine diphosphorylase / glucosamine-1-phosphate N-acetyltransferase / galactosamine-1-phosphate N-acetyltransferase: A3L01_02500.
5. N-Acetyl-alpha-D-galactosamine 1-phosphate <=> UDP-N-acetyl-D-galactosamine. UTP + N-Acetyl-alpha-D-galactosamine 1-phosphate <=> Diphosphate + UDP-N-acetyl-D-galactosamine (R10183, EC 2.7.7.83). Catalysed by UDP-N-acetylglucosamine diphosphorylase / glucose-1-phosphate thymidylyltransferase / UDP-N-acetylgalactosamine diphosphorylase / glucosamine-1-phosphate N-acetyltransferase / galactosamine-1-phosphate N-acetyltransferase: A3L01_02500.

## Serine biosynthesis, glycerate-3P => serine (module M00020, partly present)
1. 3-Phospho-D-glycerate <=> 3-Phosphonooxypyruvate. 3-Phospho-D-glycerate + NAD+ <=> 3-Phosphonooxypyruvate + NADH + H+ (R01513, EC 1.1.1.95). Catalysed by D-3-phosphoglycerate dehydrogenase / 2-oxoglutarate reductase: A3L01_08115.
2. 3-Phosphonooxypyruvate <=> O-Phospho-L-serine. Reaction R04173. No gene is listed for this step.
3. O-Phospho-L-serine <=> L-Serine. O-Phospho-L-serine + H2O <=> L-Serine + Orthophosphate (R00582, EC 3.1.3.3). Catalysed by phosphoserine phosphatase: A3L01_06530.

## Methionine degradation (module M00035, partly present)
1. L-Methionine <=> S-Adenosyl-L-methionine. Orthophosphate + Diphosphate + S-Adenosyl-L-methionine <=> ATP + L-Methionine + H2O (R00177, EC 2.5.1.6). Catalysed by S-adenosylmethionine synthetase: A3L01_03520.
2. S-Adenosyl-L-methionine <=> S-Adenosyl-L-homocysteine. Reaction R04858. No gene is listed for this step.
3. S-Adenosyl-L-homocysteine <=> L-Homocysteine. S-Adenosyl-L-homocysteine + H2O <=> Adenosine + L-Homocysteine (R00192, EC 3.13.2.1). Catalysed by adenosylhomocysteinase: A3L01_06565.
4. L-Serine + L-Homocysteine <=> L-Cystathionine. Reaction R01290. No gene is listed for this step.

## Propanoyl-CoA metabolism, propanoyl-CoA => succinyl-CoA (module M00741, partly present)
1. Propanoyl-CoA <=> (S)-Methylmalonyl-CoA. Reaction R01859. No gene is listed for this step.
2. (S)-Methylmalonyl-CoA <=> (R)-Methylmalonyl-CoA. (R)-Methylmalonyl-CoA <=> (S)-Methylmalonyl-CoA (R02765, EC 5.1.99.1). Catalysed by methylmalonyl-CoA/ethylmalonyl-CoA epimerase: A3L01_06105.
3. (R)-Methylmalonyl-CoA <=> Succinyl-CoA (R00833, EC 5.4.99.2). Catalysed by methylmalonyl-CoA mutase, N-terminal domain: A3L01_06320; methylmalonyl-CoA mutase, C-terminal domain: A3L01_06115.

## Glycogen degradation, glycogen => glucose-6P (module M00855, partly present)
1. Starch <=> D-Glucose 1-phosphate. Starch + Orthophosphate <=> Amylose + D-Glucose 1-phosphate (R02111, EC 2.4.1.1). Catalysed by glycogen phosphorylase: A3L01_02115; 4-alpha-glucanotransferase: A3L01_09540.
2. D-Glucose 1-phosphate <=> D-Glucose 6-phosphate (R08639, EC 5.4.2.2). Catalysed by phosphomannomutase / phosphoglucomutase: A3L01_01815.

## Further reactions
- Acetoacetyl-[acp] <=> (3R)-3-Hydroxybutanoyl-[acyl-carrier protein]. (3R)-3-Hydroxybutanoyl-[acyl-carrier protein] + NADP+ <=> Acetoacetyl-[acp] + NADPH + H+ (R04533, EC 1.1.1.100). Catalysed by 3-oxoacyl-[acyl-carrier protein] reductase: A3L01_03065, A3L01_04275.
- 3-Oxohexanoyl-[acp] <=> (3R)-3-Hydroxyhexanoyl-[acyl-carrier protein]. (3R)-3-Hydroxyhexanoyl-[acyl-carrier protein] + NADP+ <=> 3-Oxohexanoyl-[acp] + NADPH + H+ (R04953, EC 1.1.1.100). Catalysed by 3-oxoacyl-[acyl-carrier protein] reductase: A3L01_03065, A3L01_04275.
- 3-Oxooctanoyl-[acp] <=> (3R)-3-Hydroxyoctanoyl-[acyl-carrier protein]. (3R)-3-Hydroxyoctanoyl-[acyl-carrier protein] + NADP+ <=> 3-Oxooctanoyl-[acp] + NADPH + H+ (R04536, EC 1.1.1.100). Catalysed by 3-oxoacyl-[acyl-carrier protein] reductase: A3L01_03065, A3L01_04275.
- 3-Oxodecanoyl-[acp] <=> (3R)-3-Hydroxydecanoyl-[acyl-carrier protein]. (3R)-3-Hydroxydecanoyl-[acyl-carrier protein] + NADP+ <=> 3-Oxodecanoyl-[acp] + NADPH (R04534, EC 1.1.1.100). Catalysed by 3-oxoacyl-[acyl-carrier protein] reductase: A3L01_03065, A3L01_04275.
- 3-Oxododecanoyl-[acp] <=> (3R)-3-Hydroxydodecanoyl-[acyl-carrier protein]. (3R)-3-Hydroxydodecanoyl-[acyl-carrier protein] + NADP+ <=> 3-Oxododecanoyl-[acp] + NADPH + H+ (R04964, EC 1.1.1.100). Catalysed by 3-oxoacyl-[acyl-carrier protein] reductase: A3L01_03065, A3L01_04275.
- 3-Oxotetradecanoyl-[acp] <=> (3R)-3-Hydroxytetradecanoyl-[acyl-carrier protein]. (3R)-3-Hydroxytetradecanoyl-[acyl-carrier protein] + NADP+ <=> 3-Oxotetradecanoyl-[acp] + NADPH + H+ (R04566, EC 1.1.1.100). Catalysed by 3-oxoacyl-[acyl-carrier protein] reductase: A3L01_03065, A3L01_04275.
- 3-Oxohexadecanoyl-[acp] <=> (3R)-3-Hydroxypalmitoyl-[acyl-carrier protein]. (3R)-3-Hydroxypalmitoyl-[acyl-carrier protein] + NADP+ <=> 3-Oxohexadecanoyl-[acp] + NADPH + H+ (R04543, EC 1.1.1.100). Catalysed by 3-oxoacyl-[acyl-carrier protein] reductase: A3L01_03065, A3L01_04275.
- 3-Oxohexanoyl-CoA <=> Butanoyl-CoA + Acetyl-CoA. Acetyl-CoA + Butanoyl-CoA <=> CoA + 3-Oxohexanoyl-CoA (R01177, EC 2.3.1.9). Catalysed by acetyl-CoA C-acetyltransferase: A3L01_07240.
- Fumarate <=> (S)-Malate. (S)-Malate <=> Fumarate + H2O (R01082, EC 4.2.1.2). Catalysed by fumarate hydratase subunit alpha: A3L01_08105; fumarate hydratase subunit beta: A3L01_08100.
- Dolichyl phosphate <=> N-Acetyl-D-glucosaminyldiphosphodolichol. UDP-N-acetyl-alpha-D-glucosamine + Dolichyl phosphate <=> UMP + N-Acetyl-D-glucosaminyldiphosphodolichol (R05969, EC 2.7.8.15). Catalysed by UDP-N-acetylglucosamine--dolichyl-phosphate N-acetylglucosaminephosphotransferase: A3L01_07635.
- Acetyl-CoA <=> Pyruvate. 2 Reduced ferredoxin + Acetyl-CoA + CO2 + 2 H+ <=> 2 Oxidized ferredoxin + Pyruvate + CoA (R01196, EC 1.2.7.1, 1.2.7.11). Catalysed by pyruvate ferredoxin oxidoreductase alpha subunit: porA (A3L01_08205); pyruvate ferredoxin oxidoreductase beta subunit: A3L01_08210; pyruvate ferredoxin oxidoreductase delta subunit: porD (A3L01_08200); 2-oxoglutarate/2-oxoacid ferredoxin oxidoreductase subunit alpha: A3L01_03645, A3L01_03660; 2-oxoglutarate/2-oxoacid ferredoxin oxidoreductase subunit beta: A3L01_03640, A3L01_03655; 2-oxoisovalerate/pyruvate ferredoxin oxidoreductase gamma subunit: A3L01_08180.
- Pyruvate <=> Phosphoenolpyruvate. ATP + Pyruvate + H2O <=> AMP + Phosphoenolpyruvate + Orthophosphate (R00199, EC 2.7.9.2). Catalysed by pyruvate, water dikinase: A3L01_01595.
- Phosphoenolpyruvate <=> Oxaloacetate. Orthophosphate + Oxaloacetate <=> H2O + Phosphoenolpyruvate + CO2 (R00345, EC 4.1.1.31). Catalysed by phosphoenolpyruvate carboxylase: A3L01_05630.
- Pyruvate <=> Oxaloacetate. ATP + Pyruvate + HCO3- <=> ADP + Orthophosphate + Oxaloacetate (R00344, EC 6.4.1.1). Catalysed by pyruvate carboxylase subunit B: A3L01_05165.
- Succinyl-CoA <=> 2-Oxoglutarate. 2 Reduced ferredoxin + Succinyl-CoA + CO2 + 2 H+ <=> 2 Oxidized ferredoxin + 2-Oxoglutarate + CoA (R01197, EC 1.2.7.11, 1.2.7.3). Catalysed by 2-oxoglutarate/2-oxoacid ferredoxin oxidoreductase subunit alpha: A3L01_03645, A3L01_03660; 2-oxoglutarate/2-oxoacid ferredoxin oxidoreductase subunit beta: A3L01_03640, A3L01_03655; 2-oxoglutarate ferredoxin oxidoreductase subunit delta: A3L01_03665; 2-oxoglutarate ferredoxin oxidoreductase subunit gamma: A3L01_03635, A3L01_03650.
- (2S)-Ethylmalonyl-CoA <=> (2R)-Ethylmalonyl-CoA (R09979, EC 5.1.99.1). Catalysed by methylmalonyl-CoA/ethylmalonyl-CoA epimerase: A3L01_06105.
- 2-Oxoglutarate <=> L-Glutamate. L-Glutamate + NADP+ + H2O <=> 2-Oxoglutarate + Ammonia + NADPH + H+ (R00248, EC 1.4.1.13, 1.4.1.3). Catalysed by glutamate dehydrogenase (NAD(P)+): A3L01_01535; glutamate synthase (NADPH) small chain: A3L01_07060, A3L01_07575, A3L01_08225.
- CO2 + D-Ribulose 1,5-bisphosphate <=> 3-Phospho-D-glycerate. D-Ribulose 1,5-bisphosphate + CO2 + H2O <=> 2 3-Phospho-D-glycerate (R00024, EC 4.1.1.39). Catalysed by ribulose-bisphosphate carboxylase large chain: A3L01_06790.
- D-Erythrose 4-phosphate + Glycerone phosphate <=> Sedoheptulose 1,7-bisphosphate. Sedoheptulose 1,7-bisphosphate <=> Glycerone phosphate + D-Erythrose 4-phosphate (R01829, EC 4.1.2.13). Catalysed by fructose-bisphosphate aldolase, class I: A3L01_05160.
- 6-(Hydroxymethyl)-7,8-dihydropterin <=> 6-Hydroxymethyl-7,8-dihydropterin diphosphate. ATP + 6-(Hydroxymethyl)-7,8-dihydropterin <=> AMP + 6-Hydroxymethyl-7,8-dihydropterin diphosphate (R03503, EC 2.7.6.3). Catalysed by 2-amino-4-hydroxy-6-hydroxymethyldihydropteridine diphosphokinase: A3L01_06375.
- 6-(Hydroxymethyl)-7,8-dihydropterin <=> Dihydropteroate. 6-(Hydroxymethyl)-7,8-dihydropterin + 4-Aminobenzoate <=> Dihydropteroate + H2O (R03066, EC 2.5.1.15). Catalysed by dihydropteroate synthase: A3L01_02630.
- 6-Hydroxymethyl-7,8-dihydropterin diphosphate <=> Dihydropteroate. 6-Hydroxymethyl-7,8-dihydropterin diphosphate + 4-Aminobenzoate <=> Diphosphate + Dihydropteroate (R03067, EC 2.5.1.15). Catalysed by dihydropteroate synthase: A3L01_02630.
- 5'-Methylthioadenosine <=> S-Methyl-5-thio-D-ribose 1-phosphate. 5'-Methylthioadenosine + Orthophosphate <=> Adenine + S-Methyl-5-thio-D-ribose 1-phosphate (R01402, EC 2.4.2.28). Catalysed by 5'-methylthioadenosine phosphorylase: A3L01_09110.
- S-Methyl-5-thio-D-ribose 1-phosphate <=> S-Methyl-5-thio-D-ribulose 1-phosphate (R04420, EC 5.3.1.23). Catalysed by methylthioribose-1-phosphate isomerase: A3L01_05350.
- Pyruvate <=> (S)-2-Acetolactate. (S)-2-Acetolactate + CO2 <=> 2 Pyruvate (R00226, EC 2.2.1.6). Catalysed by acetolactate synthase I/III small subunit: A3L01_07120.
- 2-Oxobutanoate <=> (S)-2-Aceto-2-hydroxybutanoate. Pyruvate + 2-Oxobutanoate <=> (S)-2-Aceto-2-hydroxybutanoate + CO2 (R08648, EC 2.2.1.6). Catalysed by acetolactate synthase I/III small subunit: A3L01_07120.
- L-2-Aminoadipate <=> 2-Oxoadipate. L-2-Aminoadipate + 2-Oxoglutarate <=> 2-Oxoadipate + L-Glutamate (R01939, EC 2.6.1.39). Catalysed by 2-aminoadipate transaminase: A3L01_07275.
- Glycine <=> L-Serine. 5,10-Methylenetetrahydrofolate + Glycine + H2O <=> Tetrahydrofolate + L-Serine (R00945, EC 2.1.2.1). Catalysed by glycine hydroxymethyltransferase: A3L01_04865.
- Hydroxypyruvate <=> D-Glycerate. D-Glycerate + NAD+ <=> Hydroxypyruvate + NADH + H+ (R01388, EC 1.1.1.26). Catalysed by glyoxylate reductase: A3L01_03565, A3L01_05430.
- D-Glycerate <=> 2-Phospho-D-glycerate. D-Glycerate + ATP <=> 2-Phospho-D-glycerate + ADP (R08572, EC 2.7.1.165). Catalysed by glycerate 2-kinase: A3L01_06670.
- alpha-D-Glucose 6-phosphate <=> beta-D-Glucose 6-phosphate (R02739, EC 5.3.1.9). Catalysed by glucose-6-phosphate isomerase, archaeal: A3L01_01785.
- L-Glutamate <=> L-Glutamyl-tRNA(Glu). tRNA(Glu) + L-Glutamate + ATP <=> L-Glutamyl-tRNA(Glu) + Diphosphate + AMP (R05578, EC 6.1.1.17). Catalysed by glutamyl-tRNA synthetase: gltX (A3L01_02120).
- 2-Phosphoglycolate <=> Glycolate. 2-Phosphoglycolate + H2O <=> Glycolate + Orthophosphate (R01334, EC 3.1.3.18). Catalysed by phosphoglycolate phosphatase: A3L01_02425.
- Glyoxylate + L-Glutamate <=> 2-Oxoglutarate + Glycine. Glycine + 2-Oxoglutarate <=> Glyoxylate + L-Glutamate (R00372, EC 2.6.1.-). Catalysed by 2-aminoadipate transaminase: A3L01_07275.
- Glyoxylate <=> Glycine. L-Alanine + Glyoxylate <=> Pyruvate + Glycine (R00369, EC 2.6.1.-). Catalysed by 2-aminoadipate transaminase: A3L01_07275.
- 3-Ketoglutaryl-[acp] methyl ester <=> 3-Hydroxyglutaryl-[acp] methyl ester. 3-Ketoglutaryl-[acp] methyl ester + NADPH + H+ <=> 3-Hydroxyglutaryl-[acp] methyl ester + NADP+ (R10116, EC 1.1.1.100). Catalysed by 3-oxoacyl-[acyl-carrier protein] reductase: A3L01_03065, A3L01_04275.
- 3-Ketopimeloyl-[acp] methyl ester <=> 3-Hydroxypimeloyl-[acp] methyl ester. 3-Ketopimeloyl-[acp] methyl ester + NADPH + H+ <=> 3-Hydroxypimeloyl-[acp] methyl ester + NADP+ (R10120, EC 1.1.1.100). Catalysed by 3-oxoacyl-[acyl-carrier protein] reductase: A3L01_03065, A3L01_04275.
- FMN <=> FAD. ATP + FMN <=> Diphosphate + FAD (R00161, EC 2.7.7.2). Catalysed by FAD synthetase: A3L01_06895.
- Adenylyl-[sulfur-carrier protein] <=> Thiocarboxy-[sulfur-carrier protein]. [Enzyme]-S-sulfanylcysteine + Adenylyl-[sulfur-carrier protein] + Reduced acceptor <=> AMP + Thiocarboxy-[sulfur-carrier protein] + [Enzyme]-cysteine + Acceptor (R07461, EC 2.8.1.4). Catalysed by tRNA uracil 4-sulfurtransferase: A3L01_05835, A3L01_05855.
- Thiamin monophosphate <=> Thiamin diphosphate. ATP + Thiamin monophosphate <=> ADP + Thiamin diphosphate (R00617, EC 2.7.4.16). Catalysed by thiamine-monophosphate kinase: A3L01_02790.
- 4-Hydroxy-3-polyprenylbenzoate <=> 2-Polyprenylphenol. 2-Polyprenylphenol + CO2 <=> 4-Hydroxy-3-polyprenylbenzoate (R04985, EC 4.1.1.98). Catalysed by flavin prenyltransferase: A3L01_04060.
- L-Aspartate 4-semialdehyde <=> (2S,4S)-4-Hydroxy-2,3,4,5-tetrahydrodipicolinate. L-Aspartate 4-semialdehyde + Pyruvate <=> (2S,4S)-4-Hydroxy-2,3,4,5-tetrahydrodipicolinate + H2O (R10147, EC 4.3.3.7). Catalysed by 4-hydroxy-tetrahydrodipicolinate synthase: A3L01_03260.
- UDP-glucose <=> UDP-glucuronate. UDP-glucose + H2O + 2 NAD+ <=> UDP-glucuronate + 2 NADH + 2 H+ (R00286, EC 1.1.1.22). Catalysed by UDPglucose 6-dehydrogenase: A3L01_09385.
- N-Succinyl-LL-2,6-diaminoheptanedioate <=> LL-2,6-Diaminoheptanedioate. N-Succinyl-LL-2,6-diaminoheptanedioate + H2O <=> Succinate + LL-2,6-Diaminoheptanedioate (R02734, EC 3.5.1.18). Catalysed by succinyl-diaminopimelate desuccinylase: A3L01_10035.
- L-Aspartate 4-semialdehyde <=> L-Homoserine. L-Homoserine + NAD+ <=> L-Aspartate 4-semialdehyde + NADH + H+ (R01773, EC 1.1.1.3). Catalysed by homoserine dehydrogenase: A3L01_00835.
- L-Aspartate 4-semialdehyde <=> L-Homoserine. L-Homoserine + NADP+ <=> L-Aspartate 4-semialdehyde + NADPH + H+ (R01775, EC 1.1.1.3). Catalysed by homoserine dehydrogenase: A3L01_00835.
- Oxaloacetate <=> L-Aspartate. L-Aspartate + 2-Oxoglutarate <=> Oxaloacetate + L-Glutamate (R00355, EC 2.6.1.1). Catalysed by aspartate aminotransferase: A3L01_06925.
- Pyruvate <=> L-Alanine. L-Alanine + 2-Oxoglutarate <=> Pyruvate + L-Glutamate (R00258, EC 2.6.1.2). Catalysed by alanine-synthesizing transaminase: A3L01_01895.
- Coenzyme M 7-mercaptoheptanoylthreonine-phosphate heterodisulfide <=> Coenzyme B + Coenzyme M. Coenzyme B + Coenzyme M + 2 Reduced ferredoxin + 2 CO2 + 2 H+ <=> Coenzyme M 7-mercaptoheptanoylthreonine-phosphate heterodisulfide + 2 Oxidized ferredoxin + 2 Formate (R11944, EC 1.8.98.6). Catalysed by formate dehydrogenase (coenzyme F420) alpha subunit: A3L01_00065.
- N-Acetyl-L-citrulline <=> L-Citrulline. N-Acetyl-L-citrulline + H2O <=> Acetate + L-Citrulline (R09107, EC 3.5.1.16). Catalysed by acetylornithine deacetylase: A3L01_05370.
- Indoleglycerol phosphate <=> Indole. Indoleglycerol phosphate <=> Indole + D-Glyceraldehyde 3-phosphate (R02340, EC 4.2.1.20). Catalysed by tryptophan synthase beta chain: A3L01_01485.
- 7,8-Dihydroneopterin 3'-triphosphate <=> 6-Carboxy-5,6,7,8-tetrahydropterin. 7,8-Dihydroneopterin 3'-triphosphate + H2O <=> 6-Carboxy-5,6,7,8-tetrahydropterin + Acetaldehyde + Triphosphate (R09959, EC 4.1.2.50). Catalysed by 6-pyruvoyltetrahydropterin/6-carboxytetrahydropterin synthase: A3L01_05315.
- 6-Carboxy-5,6,7,8-tetrahydropterin <=> 7-Carboxy-7-carbaguanine. 6-Carboxy-5,6,7,8-tetrahydropterin <=> 7-Carboxy-7-carbaguanine + Ammonia (R10002, EC 4.3.99.3). Catalysed by 7-carboxy-7-deazaguanine synthase: A3L01_03020.
- 7-Carboxy-7-carbaguanine <=> 7-Cyano-7-carbaguanine. 2 ATP + Ammonia + 7-Carboxy-7-carbaguanine <=> 2 AMP + 2 Diphosphate + 7-Cyano-7-carbaguanine (R09978, EC 6.3.4.20). Catalysed by 7-cyano-7-deazaguanine synthase: A3L01_07490.
- CO2 <=> CO. CO + H2O + 2 Oxidized ferredoxin <=> CO2 + 2 Reduced ferredoxin + 2 H+ (R07157, EC 1.2.7.4). Catalysed by anaerobic carbon-monoxide dehydrogenase iron sulfur subunit: A3L01_08240; anaerobic carbon-monoxide dehydrogenase catalytic subunit: A3L01_08235.
- IMP <=> Inosine. IMP + H2O <=> Inosine + Orthophosphate (R01126, EC 3.1.3.5). Catalysed by 5'/3'-nucleotidase: A3L01_03675.
- AMP <=> Adenosine. AMP + H2O <=> Adenosine + Orthophosphate (R00183, EC 3.1.3.5). Catalysed by 5'/3'-nucleotidase: A3L01_03675.
- 3-Ureidopropionate <=> beta-Alanine. 3-Ureidopropionate + H2O <=> beta-Alanine + CO2 + Ammonia (R00905, EC 3.5.1.6). Catalysed by beta-ureidopropionase: A3L01_00340.
- (R)-3-Ureidoisobutyrate <=> (R)-3-Amino-2-methylpropanoate. (R)-3-Ureidoisobutyrate + H2O <=> (R)-3-Amino-2-methylpropanoate + CO2 + Ammonia (R04666, EC 3.5.1.6). Catalysed by beta-ureidopropionase: A3L01_00340.
- Maleic acid <=> Fumarate (R01087, EC 5.2.1.1). Catalysed by maleate isomerase: A3L01_05870.
- 7,8-Dihydroneopterin 3'-triphosphate <=> 6-Pyruvoyltetrahydropterin. 7,8-Dihydroneopterin 3'-triphosphate <=> 6-Pyruvoyltetrahydropterin + Triphosphate (R04286, EC 4.2.3.12). Catalysed by 6-pyruvoyltetrahydropterin/6-carboxytetrahydropterin synthase: A3L01_05315.
- L-Tyrosine <=> Tyramine. L-Tyrosine <=> Tyramine + CO2 (R00736, EC 4.1.1.25). Catalysed by tyrosine decarboxylase / aspartate 1-decarboxylase: A3L01_09510.
- Ammonia <=> L-Glutamine. ATP + L-Glutamate + Ammonia <=> ADP + Orthophosphate + L-Glutamine (R00253, EC 6.3.1.2). Catalysed by glutamine synthetase: A3L01_09950.
- Carbamoyl phosphate <=> L-Citrulline. Carbamoyl phosphate + L-Ornithine <=> Orthophosphate + L-Citrulline (R01398, EC 2.1.3.3). Catalysed by ornithine carbamoyltransferase: A3L01_02880.
- Indoleglycerol phosphate <=> L-Tryptophan. L-Serine + Indoleglycerol phosphate <=> L-Tryptophan + D-Glyceraldehyde 3-phosphate + H2O (R02722, EC 4.2.1.20). Catalysed by tryptophan synthase beta chain: A3L01_01485.
- N-Acetylornithine <=> L-Ornithine. N-Acetylornithine + H2O <=> Acetate + L-Ornithine (R00669, EC 3.5.1.16). Catalysed by acetylornithine deacetylase: A3L01_05370.
- D-Glyceraldehyde <=> D-Glycerate. D-Glyceraldehyde + H2O + Oxidized ferredoxin <=> D-Glycerate + H+ + Reduced ferredoxin (R08571, EC 1.2.7.5). Catalysed by aldehyde:ferredoxin oxidoreductase: A3L01_01405, A3L01_02940, A3L01_04510, A3L01_07510.
- L-Tyrosine <=> 3-(4-Hydroxyphenyl)pyruvate. L-Tyrosine + 2-Oxoglutarate <=> 3-(4-Hydroxyphenyl)pyruvate + L-Glutamate (R00734, EC 2.6.1.1, 2.6.1.9). Catalysed by aspartate aminotransferase: A3L01_06925; histidinol-phosphate aminotransferase: A3L01_04165, A3L01_05120.
- L-Aspartate <=> beta-Alanine. L-Aspartate <=> beta-Alanine + CO2 (R00489, EC 4.1.1.11). Catalysed by tyrosine decarboxylase / aspartate 1-decarboxylase: A3L01_09510.
- O-Phospho-L-homoserine <=> L-Threonine. O-Phospho-L-homoserine + H2O <=> L-Threonine + Orthophosphate (R01466, EC 4.2.3.1). Catalysed by threonine synthase: A3L01_01365, A3L01_01560, A3L01_07875.
- Dephospho-CoA <=> CoA. ATP + Dephospho-CoA <=> ADP + CoA (R00130, EC 2.7.1.24). Catalysed by dephospho-CoA kinase: A3L01_07950.
- UDP-N-acetyl-alpha-D-glucosamine <=> UDP-N-acetyl-2-amino-2-deoxy-D-glucuronate. UDP-N-acetyl-alpha-D-glucosamine + 2 NAD+ + H2O <=> UDP-N-acetyl-2-amino-2-deoxy-D-glucuronate + 2 NADH + 2 H+ (R00421, EC 1.1.1.136). Catalysed by UDP-N-acetyl-D-glucosamine dehydrogenase: A3L01_09395.
- GDP-mannose <=> GDP-4-dehydro-6-deoxy-D-mannose. GDP-mannose <=> GDP-4-dehydro-6-deoxy-D-mannose + H2O (R00888, EC 4.2.1.47). Catalysed by GDPmannose 4,6-dehydratase: A3L01_10260.
- 1D-myo-Inositol 3-phosphate <=> myo-Inositol. 1D-myo-Inositol 3-phosphate + H2O <=> myo-Inositol + Orthophosphate (R01187, EC 3.1.3.25). Catalysed by myo-inositol-1(or 4)-monophosphatase: A3L01_05950.
- UDP-alpha-D-galactose <=> UDP-glucose. UDP-glucose <=> UDP-alpha-D-galactose (R00291, EC 5.1.3.2). Catalysed by UDP-glucose 4-epimerase: A3L01_05215, A3L01_10295.
- GMP <=> Guanosine. GMP + H2O <=> Guanosine + Orthophosphate (R01227, EC 3.1.3.5). Catalysed by 5'/3'-nucleotidase: A3L01_03675.
- Phenylpyruvate <=> L-Phenylalanine. L-Phenylalanine + 2-Oxoglutarate <=> Phenylpyruvate + L-Glutamate (R00694, EC 2.6.1.1, 2.6.1.9). Catalysed by aspartate aminotransferase: A3L01_06925; histidinol-phosphate aminotransferase: A3L01_04165, A3L01_05120.
- 4-Aminobutanoate <=> Succinate semialdehyde. 4-Aminobutanoate + 2-Oxoglutarate <=> Succinate semialdehyde + L-Glutamate (R01648, EC 2.6.1.19). Catalysed by 4-aminobutyrate aminotransferase: A3L01_03130, A3L01_08850, A3L01_09670.
- alpha-D-Glucose 6-phosphate <=> D-Glucose 1-phosphate. D-Glucose 1-phosphate <=> alpha-D-Glucose 6-phosphate (R00959, EC 5.4.2.2). Catalysed by phosphomannomutase / phosphoglucomutase: A3L01_01815.
- Ubiquinone + NADH + H+ => Ubiquinol + NAD+. Ubiquinone + NADH + H+ + 4 H+ <=> Ubiquinol + NAD+ + 4 H+ (R11945, EC 7.1.1.2). Catalysed by NADH-quinone oxidoreductase subunit B: A3L01_03165; NADH-quinone oxidoreductase subunit C: A3L01_03160; NADH-quinone oxidoreductase subunit D: A3L01_03155; NADH-quinone oxidoreductase subunit E: A3L01_00940; NADH-quinone oxidoreductase subunit F: A3L01_00945; NADH-quinone oxidoreductase subunit H: A3L01_03170; NADH-quinone oxidoreductase subunit I: A3L01_03150; NADH-quinone oxidoreductase subunit M: A3L01_03175.
- D-Ribose 5-phosphate <=> 5-Phospho-alpha-D-ribose 1-diphosphate. ATP + D-Ribose 5-phosphate <=> AMP + 5-Phospho-alpha-D-ribose 1-diphosphate (R01049, EC 2.7.6.1). Catalysed by ribose-phosphate pyrophosphokinase: A3L01_07745.
- ADP + Orthophosphate <=> ATP + H2O. ATP + H2O <=> ADP + Orthophosphate (R00086, EC 3.6.1.15). Catalysed by nucleoside-triphosphatase: A3L01_05345.
- D-Ribose 5-phosphate + D-Glyceraldehyde 3-phosphate + L-Glutamine <=> Pyridoxal phosphate. D-Ribose 5-phosphate + D-Glyceraldehyde 3-phosphate + L-Glutamine <=> Pyridoxal phosphate + L-Glutamate + 3 H2O + Orthophosphate (R10089, EC 4.3.3.6). Catalysed by pyridoxal 5'-phosphate synthase pdxS subunit: A3L01_00055; pyridoxal 5'-phosphate synthase pdxT subunit: A3L01_00060.
- 3-Oxostearoyl-[acp] <=> (3R)-3-Hydroxyoctadecanoyl-[acyl-carrier protein]. 3-Oxostearoyl-[acp] + NADPH + H+ <=> (3R)-3-Hydroxyoctadecanoyl-[acyl-carrier protein] + NADP+ (R07763, EC 1.1.1.100). Catalysed by 3-oxoacyl-[acyl-carrier protein] reductase: A3L01_03065, A3L01_04275.
- Octanoic acid <=> [Lipoyl-carrier protein E2]-N6-octanoyl-L-lysine. ATP + Octanoic acid + Lipoyl-carrier protein E2 <=> [Lipoyl-carrier protein E2]-N6-octanoyl-L-lysine + AMP + Diphosphate (R12429, EC 6.3.1.20). Catalysed by lipoate---protein ligase: A3L01_03250, A3L01_08555.
- 3-Oxopropanoate <=> beta-Alanine. beta-Alanine + 2-Oxoglutarate <=> 3-Oxopropanoate + L-Glutamate (R00908, EC 2.6.1.19). Catalysed by 4-aminobutyrate aminotransferase: A3L01_03130, A3L01_08850, A3L01_09670.
- L-Glutamate <=> L-Glutamine. L-Glutamine + H2O <=> L-Glutamate + Ammonia (R00256, EC 3.5.1.2). Catalysed by phosphoribosylformylglycinamidine synthase subunit PurQ / glutaminase: A3L01_00120.
- 2-Oxoglutarate <=> L-Glutamate. 2 L-Glutamate + NADP+ <=> L-Glutamine + 2-Oxoglutarate + NADPH + H+ (R00114, EC 1.4.1.13). Catalysed by glutamate synthase (NADPH) small chain: A3L01_07060, A3L01_07575, A3L01_08225.
- 2-Oxoglutarate <=> L-Glutamate. L-Glutamate + NAD+ + H2O <=> 2-Oxoglutarate + Ammonia + NADH + H+ (R00243, EC 1.4.1.3). Catalysed by glutamate dehydrogenase (NAD(P)+): A3L01_01535.
- (4R)-4-Hydroxy-2-oxoglutarate <=> L-erythro-4-Hydroxyglutamate. L-erythro-4-Hydroxyglutamate + 2-Oxoglutarate <=> (4R)-4-Hydroxy-2-oxoglutarate + L-Glutamate (R05052, EC 2.6.1.1). Catalysed by aspartate aminotransferase: A3L01_06925.
- Glycine <=> L-2-Amino-3-oxobutanoic acid. Acetyl-CoA + Glycine <=> CoA + L-2-Amino-3-oxobutanoic acid (R00371, EC 2.3.1.29). Catalysed by glycine C-acetyltransferase: A3L01_07810.
